One subsystem of AUG15_reduced_model_CF_ZeLa_P8_Bio144 (LewisLabUCSD/iCHO3K), a genome-scale metabolic model of an organism or community that the file does not name: 19 reactions and 27 genes.

reaction | equation | compartment | EC | gene rule | PMID
isocitrate dehydrogenase (NADP) | NADP+ + isocitrate <=> H+ + NADPH + oxalatosuccinate(3-) | cytosol | 1.1.1.42 | Idh1 or LOC100761102 | -
oxalosuccinate carboxy-lyase | H+ + oxalatosuccinate(3-) <=> 2-oxoglutarate + co2 | cytosol | 1.1.1.42 | Idh1 or LOC100761102 | -
fumarase | fumarate + h2o <=> (s)-malate(2-) | cytosol | 4.2.1.2 | Fh | -
malate dehydrogenase | NAD+ + (s)-malate(2-) <=> H+ + NADH + oxaloacetate | cytosol | 1.1.1.299, 1.1.1.37 | Mdh1b or Mdh1 | -
isocitrate dehydrogenase (NADP) | NADP+ + isocitrate => 2-oxoglutarate + co2 + NADPH | cytosol | - | Idh1 or LOC100761102 | -
Isocitrate dehydrogenase (NADP+) | isocitrate + NADP+ => 2-oxoglutarate + co2 + NADPH | peroxisome | 1.1.1.42 | Idh1 or LOC100761102 | -
Succinate:Ubiquinone Oxidoreductase | succinate + ubiquinone-10 => ubiquinol-10 + fumarate | mitochondrion | - | Sdha and Sdhb and Sdhc and Sdhd | -
fumarase, mitochondrial | h2o + fumarate <=> (s)-malate(2-) | mitochondrion | 4.2.1.2 | Fh | -
malate dehydrogenase, mitochondrial | NAD+ + (s)-malate(2-) <=> H+ + oxaloacetate + NADH | mitochondrion | 1.1.1.299, 1.1.1.37 | Mdh2 | -
citrate synthase | h2o + acetyl-coa + oxaloacetate => CoA + H+ + citrate | mitochondrion | 2.3.3.1, 2.3.3.16, 2.3.3.3 | Cs | -
Aconitase (half-reaction A, Citrate hydro-lyase) | citrate <=> h2o + cis-aconitate | mitochondrion | - | Aco2 | -
Aconitase (half-reaction B, Isocitrate hydro-lyase) | isocitrate <=> h2o + cis-aconitate | mitochondrion | - | Aco2 | -
Aconitate hydratase | citrate <=> isocitrate | mitochondrion | 4.2.1.3 | Aco2 | -
Isocitrate dehydrogenase (NAD+) | NAD+ + isocitrate => 2-oxoglutarate + NADH + co2 | mitochondrion | 1.1.1.286, 1.1.1.41 | (Idh3a and Idh3b and Idh3g) or LOC100772968 | -
2-oxoglutarate dehydrogenase | CoA + 2-oxoglutarate + NAD+ => NADH + co2 + succinyl-coa | mitochondrion | 1.2.1.52, 1.2.4.2, 1.8.1.4 | (Dld or LOC113833384) and Dlst and (Ogdh or Ogdhl) | -
Succinate--CoA ligase (GDP-forming) | CoA + succinate + gtp c10h12n5o14p3 <=> phosphate + succinyl-coa + gdp c10h12n5o11p2 | mitochondrion | 6.2.1.4 | Suclg1 and Suclg2 | -
Succinate--CoA ligase (ADP-forming) | CoA + succinate + atp c10h12n5o13p3 <=> adp c10h12n5o10p2 + phosphate + succinyl-coa | mitochondrion | 6.2.1.5 | Suclg1 and Sucla2 | -
Isocitrate dehydrogenase (NADP+) | NADP+ + isocitrate <=> 2-oxoglutarate + co2 + NADPH | mitochondrion | - | Idh2 or LOC100764431 | -
L-Alanine:2-oxoglutarate aminotransferase Glutamate metabolism / Alanine and aspartate metabolism EC:2.6.1.2 | l-alanine + 2-oxoglutarate <=> pyruvate + l-glutamate(1-) | mitochondrion | - | Gpt2 | -

Subsystem: CITRIC ACID CYCLE